Gut microbiome atlas model msp_0438: Fructose and mannose metabolism
Organism: Bacteroides sp. UBA7116 & UBA7052 (metagenomic species pangenome msp_0438)
11 reactions.
The model file names no subsystems; reactions are grouped by the subsystem or pathway that their identifiers have in BiGG, VMH, KEGG or MetaCyc, so a group may be only a fragment of its pathway.

1. ATP:D-fructose-1-phosphate 6-phosphotransferase, EC 2.7.1.56
   ATP + D-fructose-1-phosphate → ADP + D-fructose-1,6-bisphosphate  (cytosol)

2. D-Fructose 1-phosphate D-glyceraldehyde-3-phosphate-lyase, EC 4.1.2.13
   D-fructose-1-phosphate → Glycerone-phosphate + D-Glyceraldehyde  (cytosol)

3. L-Rhamnulose-1-phosphate lactaldehyde-lyase, EC 4.1.2.19
   L-Rhamnulose 1-phosphate ⇌ Glycerone-phosphate + L-Lactaldehyde  (cytosol)

4. ATP:L-rhamnulose 1-phosphotransferase, EC 2.7.1.5
   ATP + L-Rhamnulose ⇌ ADP + L-Rhamnulose 1-phosphate  (cytosol)

5. ATP:6-deoxy-L-galactose 1-phosphotransferase, EC 2.7.1.52
   ATP + L-Fucose ⇌ ADP + L-Fucose 1-phosphate  (cytosol)

6. L-Fucose ketol-isomerase, EC 5.3.1.25
   L-Fucose ⇌ L-Fuculose  (cytosol)

7. Protein-N(pai)-phosphohistidine:sugar N(pai)-phosphotransferase, EC 2.7.1.69
   H+ + D-Mannose + Protein N-pros-phosphohistidine → D-mannose-6-phosphate + Protein histidine  (cytosol)

8. D-Mannose 6-phosphate 1,6-phosphomutase, EC 5.4.2.8
   D-mannose-6-phosphate ⇌ D-Mannose1-phosphate  (cytosol)

9. GTP:alpha-D-mannose-1-phosphate guanylyltransferase, EC 2.7.7.13
   GTP + D-Mannose1-phosphate ⇌ PPi + GDP-mannose  (cytosol)

10. GDPmannose 4,6-hydro-lyase, EC 4.2.1.47
   GDP-mannose → H2O + GDP-4-dehydro-D-rhamnose  (cytosol)

11. GDP-L-fucose:NADP+ 4-oxidoreductase (3,5-epimerizing), EC 1.1.1.271
   NADPH + H+ + GDP-4-dehydro-D-rhamnose → NADP + GDP-L-fucose  (cytosol)